One subsystem of Path2Models BMID000000140755, a genome-scale metabolic model of Treponema pallidum subsp. pertenue (strain Samoa D): 5 reactions and 4 genes.
The model assigns no subsystems; reactions are grouped by the KEGG pathway of their KEGG reaction, so a group may be only a fragment of its pathway. Arrows are two-way because the pipeline did not curate directions.

reaction | equation | compartment | EC | gene rule | PMID
UDP-N-acetylmuramoyl-L-alanine:D-glutamate ligase(ADP-forming) | H(+) + ADP + phosphate + UDP-N-acetylmuramoyl-L-alanyl-D-glutamate(4-) <=> UDP-N-acetylmuramoyl-L-alaninate(3-) + ATP + D-glutamate | intracellular | 6.3.2.9 | TPESAMD_0903 | -
glutamate racemase | L-glutamate <=> D-glutamate | intracellular | 5.1.1.3 | TPESAMD_0406 | -
UDP-N-acetylmuramate:L-alanine ligase (ADP-forming) | H(+) + UDP-N-acetylmuramoyl-L-alaninate(3-) + ADP + phosphate <=> ATP + L-alanine zwitterion + UDP-N-acetyl-alpha-D-muramate | intracellular | 6.3.2.8 | TPESAMD_0341 | -
L-glutamate:NAD+ oxidoreductase (deaminating) | H2O + NAD(+) + L-glutamate <=> H(+) + NADH(2-) + NH4(+) + 2-oxoglutarate | intracellular | 1.4.1.2, 1.4.1.3, 1.4.1.4 | TPESAMD_0735 | -
L-Glutamate:NADP+ oxidoreductase (deaminating) | H2O + NADP(+) + L-glutamate <=> H(+) + NH4(+) + 2-oxoglutarate + NADPH | intracellular | 1.4.1.13, 1.4.1.2, 1.4.1.3, 1.4.1.4 | TPESAMD_0735 | -

Genes: TPESAMD_0341, TPESAMD_0903, TPESAMD_0406, TPESAMD_0735

Subsystem: D-Glutamine and D-glutamate metabolism